A KEGG organism pathway
Organism: Helicobacter pylori F32 (Prokaryotes > Bacteria > Campylobacterota > Helicobacter)
The steps and any description are KEGG's general ones. This genome's genes are matched to them by orthology.

Genes:
- mutS (HPF32_0599): recombination and DNA strand exchange inhibitor protein [K07456]
- rep (HPF32_1365): DNA helicase II [K03657; EC 5.6.2.4]
- rep (HPF32_0443): rep helicase, single-stranded DNA-dependent ATPase [K03657; EC 5.6.2.4]
- xseA (HPF32_0268): exodeoxyribonuclease VII large subunit [K03601; EC 3.1.11.6]
- HPF32_1369: hypothetical protein [K03602; EC 3.1.11.6]
- recJ (HPF32_0961): single-stranded-DNA specific exonuclease [K07462; EC 3.1.-.-]
- ssb (HPF32_1175): single-strand DNA-binding protein [K03111]
- dnaE (HPF32_1347): DNA polymerase III subunit alpha [K02337; EC 2.7.7.7]
- dnaN (HPF32_0482): DNA polymerase III subunit beta [K02338; EC 2.7.7.7]
- dnaX (HPF32_0684): DNA polymerase III subunits gamma and tau [K02343; EC 2.7.7.7]
- HPF32_1177: DNA polymerase III subunit delta [K02340; EC 2.7.7.7]
- holB (HPF32_1160): DNA polymerase III subunit delta' [K02341; EC 2.7.7.7]
- dnaQ (HPF32_1436): DNA polymerase III subunit epsilon [K02342; EC 2.7.7.7]
- ligA (HPF32_0589): NAD-dependent DNA ligase LigA [K01972; EC 6.5.1.2]
- HPF32_1387: Type II adenine specific DNA methyltransferase [K06223; EC 2.1.1.72]

Name of this pathway: Mismatch repair - Helicobacter pylori F32
KEGG pathway heq03430
Class: Genetic Information Processing > Replication and repair
